Fatty acid biosynthesis in Bacteroidales bacterium H8
Subsystem of 1807756.0 (lanl/friendlyNets), a genome-scale metabolic model of Bacteroidales bacterium H8. It holds 17 reactions and 10 genes.
The model file names no subsystems; reactions are grouped by the subsystem or pathway that their identifiers have in BiGG, VMH, KEGG or MetaCyc, so a group may be only a fragment of its pathway.

- (R)-3-Hydroxyoctanoyl-[acyl-carrier protein] <-> (2E)-Octenoyl-[acp] + H2O in the cytosol. (3R)-3-Hydroxybutanoyl-[acyl-carrier-protein] hydro-lyase (EC 2.3.1.85, 2.3.1.86, 4.2.1.58), encoded by MDA3821339.1 or MDA3822730.1.
- (R)-3-Hydroxybutanoyl-[acyl-carrier protein] <-> But-2-enoyl-[acyl-carrier protein] + H2O in the cytosol. (3R)-3-Hydroxybutanoyl-[acyl-carrier-protein] hydro-lyase (EC 4.2.1.58), encoded by MDA3821339.1 or MDA3822730.1.
- D-3-Hydroxyhexanoyl-[acp] <-> (2E)-Hexenoyl-[acp] + H2O in the cytosol. (3R)-3-Hydroxybutanoyl-[acyl-carrier-protein] hydro-lyase (EC 2.3.1.85, 2.3.1.86, 4.2.1.58), encoded by MDA3821339.1 or MDA3822730.1.
- ATP + CoA + Palmitate -> Palmitoyl-CoA + PPi + AMP + H+ in the cytosol. Palmitate:CoA ligase (AMP-forming) (EC 6.2.1.3), encoded by MDA3822228.1 or MDA3822925.1 or MDA3821412.1.
- D-3-Hydroxydodecanoyl-[acp] <-> (2E)-Dodecenoyl-[acp] + H2O in the cytosol. (3R)-3-Hydroxybutanoyl-[acyl-carrier-protein] hydro-lyase (EC 2.3.1.85, 2.3.1.86, 4.2.1.58), encoded by MDA3821339.1 or MDA3822730.1.
- ATP + Acetyl-CoA + H2CO3 -> ADP + Phosphate + H+ + Malonyl-CoA in the cytosol. Acetyl-CoA:carbon-dioxide ligase (ADP-forming) (EC 6.4.1.2), encoded by MDA3823136.1 or MDA3823438.1 or MDA3823136.1 or MDA3823438.1.
- H+ + Malonyl-CoA + ACP -> CoA + Malonyl-acyl-carrierprotein- in the cytosol. Malonyl-CoA:[acyl-carrier-protein] S-malonyltransferase (EC 2.3.1.39, 2.3.1.85, 2.3.1.86), no gene assigned.
- Butyryl-ACP + Malonyl-acyl-carrierprotein- -> 3-Oxohexanoyl-[acp] + CO2 + ACP in the cytosol. butyryl-[acyl-carrier protein]:malonyl-[acyl-carrier-protein] C-acyltransferase (decarboxylating) (EC 2.3.1.179, 2.3.1.180, 2.3.1.41), encoded by MDA3823424.1.
- Hexanoyl-ACP + H+ + Malonyl-acyl-carrierprotein- -> 3-oxooctanoyl-acp + CO2 + ACP in the cytosol. hexanoyl-[acyl-carrier protein]:malonyl-[acyl-carrier-protein] C-acyltransferase (decarboxylating) (EC 2.3.1.179, 2.3.1.180, 2.3.1.41), encoded by MDA3823424.1.
- Acetyl-CoA + Malonyl-acyl-carrierprotein- -> Acetoacetyl-ACP + CoA + CO2 in the cytosol. FabH (EC 2.3.1.180), encoded by MDA3821769.1 or MDA3822702.1.
- Decanoyl-ACP + Malonyl-acyl-carrierprotein- -> 3-oxododecanoyl-acp + CO2 + ACP in the cytosol. Decanoyl-[acyl-carrier protein]:malonyl-[acyl-carrier-protein] C-acyltransferase (decarboxylating) (EC 2.3.1.179, 2.3.1.180, 2.3.1.41), encoded by MDA3823424.1.
- Dodecanoyl-ACP + Malonyl-acyl-carrierprotein- -> 3-oxotetradecanoyl-acp + CO2 + ACP in the cytosol. dodecanoyl-[acyl-carrier-protein]:malonyl-[acyl-carrier-protein] C-acyltransferase (decarboxylating) (EC 2.3.1.179, 2.3.1.180, 2.3.1.41), encoded by MDA3823424.1.
- NADPH + 3-oxotetradecanoyl-acp -> NADP + HMA in the cytosol. (3R)-3-Hydroxytetradecanoyl-[acyl-carrier-protein]:NADP+ oxidoreductase (EC 1.1.1.100, 2.3.1.85, 2.3.1.86), no gene assigned.
- Acetyl-ACP + Malonyl-acyl-carrierprotein- -> CO2 + Acetoacetyl-ACP + ACP in the cytosol. Acyl-[acyl-carrier-protein]:malonyl-[acyl-carrier-protein] C-acyltransferase (decarboxylating) (EC 2.3.1.179, 2.3.1.180, 2.3.1.41), encoded by MDA3823424.1.
- Myristoyl-ACP + Malonyl-acyl-carrierprotein- -> 3-oxohexadecanoyl-acp + CO2 + ACP in the cytosol. Tetradecanoyl-[acyl-carrier protein]:malonyl-[acyl-carrier-protein] C-acyltransferase (decarboxylating) (EC 2.3.1.179, 2.3.1.180, 2.3.1.41), encoded by MDA3823424.1.
- Octanoyl-ACP + Malonyl-acyl-carrierprotein- -> 3-oxodecanoyl-acp + CO2 + ACP in the cytosol. Octanoyl-[acyl-carrier protein]:malonyl-[acyl-carrier-protein] C-acyltransferase (decarboxylating) (EC 2.3.1.179, 2.3.1.180, 2.3.1.41), encoded by MDA3823424.1.
- R-3-hydroxypalmitoyl-acyl-carrierprotein- <-> (2E)-Hexadecenoyl-[acp] + H2O in the cytosol. (3R)-3-Hydroxypalmitoyl-[acyl-carrier-protein] hydro-lyase (EC 2.3.1.85, 2.3.1.86, 4.2.1.61), encoded by MDA3821339.1 or MDA3822730.1.